Organism: Homo sapiens
Category: Metabolic

Description:
A triglyceride (TG, triacylglycerol, TAG, or triacylglyceride) is an ester derived from glycerol and three fatty acids. Triglycerides are the main constituents of body fat in humans and other animals, as well as vegetable fat. They are also present in the blood to enable the bidirectional transference of adipose fat and blood glucose from the liver, and are a major component of human skin oils. (Wikipedia) De novo biosynthesis of triglycerides is also known as the phosphatidic acid pathway, and it is mainly associated with the liver and adipose tissue. All membrane-localized enzymes are coloured dark green in the image. First, dihydroxyacetone phosphate (or glycerone phosphate) from glycolysis is used by the cytosolic enzyme glycerol-3-phosphate dehydrogenase [NAD(+)] to synthesize sn-glycerol 3-phosphate. Second, the mitochondrial outer membrane enzyme glycerol-3-phosphate acyltransferase esterifies an acyl-group to the sn-1 position of sn-glycerol 3-phosphate to form 1-acyl-sn-glycerol 3-phosphate (lysophosphatidic acid or LPA). The next three steps are localized to the endoplasmic reticulum membrane. The enzyme 1-acyl-sn-glycerol-3-phosphate acyltransferase converts LPA into phosphatidic acid (1,2-diacyl-sn-glycerol 3-phosphate) by esterifying an acyl-group to the sn-2 position of the glycerol backbone. Next, magnesium-dependent phosphatidate phosphatase catalyzes the conversion of phosphatidic acid into diacylglycerol. Last, the enzyme diacylglycerol O-acyltransferase synthesizes triacylglycerol from diacylglycerol and a fatty acyl-CoA.

Reactions and transport:
1. NADH + Dihydroxyacetone phosphate + Hydrogen Ion => NAD + Glycerol 3-phosphate; catalysed by Glycerol-3-phosphate dehydrogenase [NAD(+)], cytoplasmic (GPD1)
2. Tetradecanoyl-CoA + Glycerol 3-phosphate => Coenzyme A + LPA(14:0/0:0); catalysed by Glycerol-3-phosphate acyltransferase 1, mitochondrial (GPAM)
3. Pentadecanoyl-CoA + LPA(14:0/0:0) => Coenzyme A + PA(14:0/15:0); catalysed by 1-acyl-sn-glycerol-3-phosphate acyltransferase alpha (AGPAT1)
4. Water + PA(14:0/15:0) => DG(14:0/15:0/0:0) + Phosphate; catalysed by Phosphatidate phosphatase LPIN1 (LPIN1)
5. DG(14:0/15:0/0:0) + Adrenoyl-CoA => Coenzyme A + TG(14:0/15:0/22:4(7Z,10Z,13Z,16Z)); catalysed by Diacylglycerol O-acyltransferase 1 (DGAT1)

Linked pathways:
Glycolysis via Dihydroxyacetone phosphate

Proteins:
Glycerol-3-phosphate acyltransferase 1, mitochondrial (GPAM, Q9HCL2); Glycerol-3-phosphate dehydrogenase [NAD(+)], cytoplasmic (GPD1, P21695); 1-acyl-sn-glycerol-3-phosphate acyltransferase alpha (AGPAT1, Q99943); Diacylglycerol O-acyltransferase 1 (DGAT1, O75907); Phosphatidate phosphatase LPIN1 (LPIN1, Q14693)

Metabolites:
Adrenoyl-CoA; Coenzyme A; DG(14:0/15:0/0:0); Dihydroxyacetone phosphate; Glycerol 3-phosphate; Hydrogen Ion; LPA(14:0/0:0); NAD; NADH; PA(14:0/15:0); Pentadecanoyl-CoA; Phosphate; TG(14:0/15:0/22:4(7Z,10Z,13Z,16Z)); Tetradecanoyl-CoA; Water

References:
PMID 18238778, PMID 21873652, PMID 16214399, PMID 8944226, PMID 24549054, PMID 7772607, PMID 14702039, PMID 17974005

Pathway: De Novo Triacylglycerol Biosynthesis TG(14:0/15:0/22:4(7Z,10Z,13Z,16Z)) (SMP0016240, PW017115)